One subsystem of SRR9220211.asm1 (Gibbons-Lab/2021_microbiome_course_data), a genome-scale metabolic model of an organism or community that the file does not name: 11 reactions and 14 genes.
The model file names no subsystems; reactions are grouped by the subsystem or pathway that their identifiers have in BiGG, VMH, KEGG or MetaCyc, so a group may be only a fragment of its pathway.

1. D-serine dehydrogenase
   NADP+ + D-Serine <-> 2-Aminomalonate semialdehyde + H+ + NADPH  (cytosol)
   Genes: k141_458_53 or k141_734_8

2. L-serine dehydrogenase, EC 1.1.1.276
   NADP+ + L-Serine <-> 2-Aminomalonate semialdehyde + H+ + NADPH  (cytosol)
   Genes: k141_458_53 or k141_734_8

3. Glycerate kinase, EC 2.7.1.165, 2.7.1.31
   ATP + (R)-Glycerate -> D-Glycerate 2-phosphate + ADP + H+  (cytosol)
   Genes: k141_533_3

4. Phosphoglycerate dehydrogenase, EC 1.1.1.95
   3-Phospho-D-glycerate + NAD+ -> 3-Phosphohydroxypyruvate + H+ + NADH  (cytosol)
   Genes: k141_185_8

5. Phosphoserine transaminase, EC 2.6.1.52
   3-Phosphohydroxypyruvate + L-Glutamate -> 2-Oxoglutarate + O-Phospho-L-serine  (cytosol)

6. Phosphoserine phosphatase (L-serine), EC 3.1.3.3
   H2O + O-Phospho-L-serine -> Phosphate + L-Serine  (cytosol)
   Genes: k141_286_2 or k141_287_34 or k141_468_5

7. Glycine hydroxymethyltransferase, reversible, EC 2.1.2.1
   L-Serine + 5,6,7,8-Tetrahydrofolate <-> Glycine + H2O + 5,10-Methylenetetrahydrofolate  (cytosol)
   Genes: k141_43_43

8. Glycine C-acetyltransferase, EC 2.3.1.29, 2.3.1.37
   Acetyl-CoA + Glycine <-> L-2-Amino-3-oxobutanoate + CoA  (cytosol)
   Genes: k141_111_34

9. L-serine deaminase, EC 4.3.1.15, 4.3.1.17, 4.3.1.19
   L-Serine -> Ammonium + Pyruvate  (cytosol)
   Genes: k141_111_29 or k141_854_51 or (k141_854_51 and k141_854_52)

10. D-serine deaminase, EC 4.3.1.18
   D-Serine -> Ammonium + Pyruvate  (cytosol)
   Genes: k141_111_29

11. L-threonine dehydrogenase, EC 1.1.1.103
   NAD+ + L-Threonine -> L-2-Amino-3-oxobutanoate + H+ + NADH  (cytosol)
   Genes: k141_111_33 or k141_207_130

Genes: k141_458_53, k141_734_8, k141_43_43, k141_111_34, k141_533_3, k141_185_8, k141_286_2, k141_287_34, k141_468_5, k141_111_29, k141_854_51, k141_854_52, k141_111_33, k141_207_130

Subsystem: Glycine and Serine Metabolism